One subsystem of output_orthofinder_from_ec042 (PaulineGHG/aucomana), a genome-scale metabolic model of an organism or community that the file does not name: 8 reactions and 13 genes.

- (S)-malate <-> H2O + fumarate in the cytosol. fumarate hydratase class I, anaerobic, encoded by (SF1634) or (SF1635) or (SF4101).
- an electron-transfer quinone + succinate <-> an electron-transfer quinol + fumarate in the cytosol. fumarate reductase, encoded by (SF4311) or (SF4312).
- (S)-malate + NAD+ <-> oxaloacetate + NADH + H+ in the cytosol. NAD-dependent malic enzyme, encoded by (SF3276) or (SF1746).
- acetyl-CoA + H2O + oxaloacetate -> citrate + CoA + H+ in the cytosol. citrate synthase, encoded by SF0577.
- citrate <-> cis-aconitate + H2O in the cytosol. aconitate hydratase 1 (citrate hydro-lyase 1), encoded by (SF0892) or (SF1280) or (SF0115).
- cis-aconitate + H2O <-> D-threo-isocitrate in the cytosol. cis-aconitate hydratase, encoded by (SF0892) or (SF1280) or (SF0115).
- D-threo-isocitrate + NADP+ <-> 2-oxoglutarate + CO2 + NADPH in the cytosol. isocitrate dehydrogenase [NADP], encoded by SF1155.
- 2-oxoglutarate + H+ -> succinate semialdehyde + CO2 in the cytosol. menaquinone biosynthesis protein [includes: 2-succinyl-6-hydroxy 2,4-cyclohexadiene-1-carboxylate synthase; 2-oxoglutarate decarboxylase], encoded by SF2343.

Subsystem: TCA cycle IV (2-oxoglutarate decarboxylase)